Glucocorticoid biosynthesis in Homo sapiens
Subsystem of blankName (saracardoso/Metabolic_Models), a genome-scale metabolic model of Homo sapiens. It holds 11 reactions and 8 genes.

reaction | equation | compartment | EC | gene rule | PMID
MAR01979 | NAD+ + pregnenolone → H+ + NADH + pregn-5-ene-3,20-dione | cytosol | 1.1.1.145 | HSD3B1 or HSD3B2 | 2243100, 2770297, 1944309, 12832414 Closed in the default model.
MAR01980 | pregn-5-ene-3,20-dione → progesterone | cytosol | 5.3.3.1 | HSD3B1 or HSD3B2 | 2243100, 2770297, 1944309, 12832414 Closed in the default model.
MAR01981 | H+ + NADPH + O2 + progesterone → 17alpha-hydroxyprogesterone + H2O + NADP+ | cytosol | 1.14.99.9 | CYP17A1 | 10406467
MAR01985 | 17alpha-hydroxyprogesterone + NADPH + O2 → 4-androstene-3,17-dione + acetate + H2O + NADP+ | cytosol | 1.14.99.- | CYP17A1 or BCO2 | 7578007, 10049998, 10049998, 7578007
MAR01988 | 17alpha-hydroxyprogesterone + H+ + NADPH + O2 → 11-deoxycortisol + H2O + NADP+ | cytosol | 1.14.99.10 | CYP21A2 | 3487786, 3038528
MAR01987 | 17alpha-hydroxyprogesterone + NADPH + O2 → 4-androstene-3,17-dione + acetate + H2O + NADP+ | endoplasmic reticulum | 1.14.99.- | CYP17A1 or BCO2 | 7578007, 10049998, 10049998, 7578007 Closed in the default model.
MAR01995 | 11-deoxycortisol + H+ + NADPH + O2 → cortisol + H2O + NADP+ | mitochondria | 1.14.15.4 | CYP11B1 or CYP11B2 | 2592361, 1741400, 9536209 Closed in the default model.
MAR02000 | cortisol + H+ + 2 NADPH + O2 → 11beta-hydroxyandrost-4-ene-3,17-dione + acetate + 2 H2O + 2 NADP+ | mitochondria | 1.14.15.4, 1.14.99.- | CYP17A1 or CYP11B1 or CYP11B2 or BCO2 | 10049998
MAR01996 | cortisol + NADP+ → cortisone + H+ + NADPH | cytosol | 1.1.1.146 | HSD11B1 | 1885595
MAR01999 | cortisol + H+ + 2 NADPH + O2 → 11beta-hydroxyandrost-4-ene-3,17-dione + acetate + 2 H2O + 2 NADP+ | cytosol | 1.14.15.4, 1.14.99.9 | CYP17A1 or CYP11B1 or CYP11B2 or BCO2 | 10049998
MAR02001 | cortisol + H+ + 2 NADPH + O2 → 11beta-hydroxyandrost-4-ene-3,17-dione + acetate + 2 H2O + 2 NADP+ | endoplasmic reticulum | 1.14.15.4, 1.14.99.- | CYP17A1 or CYP11B1 or CYP11B2 or BCO2 | 10049998 Closed in the default model.